# 2-Oxocarboxylic acid metabolism - Tenacibaculum mesophilum
KEGG pathway tmp01210
Organism: Tenacibaculum mesophilum (Prokaryotes > Bacteria > Bacteroidota > Tenacibaculum)
Derived from the reference map by orthology, which does not show that the pathway is active here.
Only part of this genome's gene assignments is listed here.
Class: Pathway map

Valine/isoleucine biosynthesis, pyruvate => valine / 2-oxobutanoate => isoleucine (module M00019, complete in this genome)
1. Pyruvate => (S)-2-Acetolactate. (S)-2-Acetolactate + CO2 <=> 2 Pyruvate (R00226, EC 2.2.1.6). Catalysed by acetolactate synthase I/II/III large subunit: ilvB (F9Y86_14405); acetolactate synthase I/III small subunit: ilvN (F9Y86_14410).
2. (S)-2-Acetolactate <=> 3-Hydroxy-3-methyl-2-oxobutanoic acid (R05071, EC 1.1.1.86). Catalysed by ketol-acid reductoisomerase: ilvC (F9Y86_14415).
3. 3-Hydroxy-3-methyl-2-oxobutanoic acid => (R)-2,3-Dihydroxy-3-methylbutanoate. (R)-2,3-Dihydroxy-3-methylbutanoate + NADP+ <=> 3-Hydroxy-3-methyl-2-oxobutanoic acid + NADPH + H+ (R04440, EC 1.1.1.86). Catalysed by ketol-acid reductoisomerase: ilvC.
- Alternative to steps 2-3: (S)-2-Acetolactate => (R)-2,3-Dihydroxy-3-methylbutanoate. (R)-2,3-Dihydroxy-3-methylbutanoate + NADP+ <=> (S)-2-Acetolactate + NADPH + H+ (R04439, EC 1.1.1.86). Catalysed by ketol-acid reductoisomerase: ilvC.
4. (R)-2,3-Dihydroxy-3-methylbutanoate => 3-Methyl-2-oxobutanoic acid. (R)-2,3-Dihydroxy-3-methylbutanoate <=> 3-Methyl-2-oxobutanoic acid + H2O (R04441, EC 4.2.1.9). Catalysed by dihydroxy-acid dehydratase: ilvD (F9Y86_14400).
5. 3-Methyl-2-oxobutanoic acid <=> L-Valine. L-Valine + 2-Oxoglutarate <=> 3-Methyl-2-oxobutanoic acid + L-Glutamate (R01214, EC 2.6.1.42). Catalysed by branched-chain amino acid aminotransferase: F9Y86_10600, F9Y86_13145, F9Y86_14395.
6. New starting compound: 2-Oxobutanoate => (S)-2-Aceto-2-hydroxybutanoate. Pyruvate + 2-Oxobutanoate <=> (S)-2-Aceto-2-hydroxybutanoate + CO2 (R08648, EC 2.2.1.6). Catalysed by acetolactate synthase I/II/III large subunit: ilvB; acetolactate synthase I/III small subunit: ilvN.
7. (S)-2-Aceto-2-hydroxybutanoate <=> (R)-3-Hydroxy-3-methyl-2-oxopentanoate (R05069, EC 1.1.1.86). Catalysed by ketol-acid reductoisomerase: ilvC.
8. (R)-3-Hydroxy-3-methyl-2-oxopentanoate => (R)-2,3-Dihydroxy-3-methylpentanoate. (R)-2,3-Dihydroxy-3-methylpentanoate + NADP+ <=> (R)-3-Hydroxy-3-methyl-2-oxopentanoate + NADPH + H+ (R05068, EC 1.1.1.86). Catalysed by ketol-acid reductoisomerase: ilvC.
9. (R)-2,3-Dihydroxy-3-methylpentanoate => (S)-3-Methyl-2-oxopentanoic acid. (R)-2,3-Dihydroxy-3-methylpentanoate <=> (S)-3-Methyl-2-oxopentanoic acid + H2O (R05070, EC 4.2.1.9). Catalysed by dihydroxy-acid dehydratase: ilvD.
10. (S)-3-Methyl-2-oxopentanoic acid <=> L-Isoleucine. L-Isoleucine + 2-Oxoglutarate <=> (S)-3-Methyl-2-oxopentanoic acid + L-Glutamate (R02199, EC 2.6.1.42). Catalysed by branched-chain amino acid aminotransferase: F9Y86_10600, F9Y86_13145, F9Y86_14395.

Citrate cycle, first carbon oxidation, oxaloacetate => 2-oxoglutarate (module M00010, complete in this genome)
1. Oxaloacetate + Acetyl-CoA => Citrate. Citrate + CoA <=> Acetyl-CoA + H2O + Oxaloacetate (R00351, EC 2.3.3.1). Catalysed by citrate synthase: F9Y86_12185.
2. Citrate => Isocitrate. Citrate <=> cis-Aconitate + H2O (R01325, EC 4.2.1.3). Catalysed by aconitate hydratase 2 / 2-methylisocitrate dehydratase: F9Y86_14680; aconitate hydratase A / 2-methylisocitrate dehydratase: F9Y86_14685. Then: Isocitrate <=> cis-Aconitate + H2O (R01900, EC 4.2.1.3). Catalysed by aconitate hydratase 2 / 2-methylisocitrate dehydratase: F9Y86_14680; aconitate hydratase A / 2-methylisocitrate dehydratase: F9Y86_14685. Alternatively: Citrate <=> Isocitrate (R01324, EC 4.2.1.3). Catalysed by aconitate hydratase 2 / 2-methylisocitrate dehydratase: F9Y86_14680; aconitate hydratase A / 2-methylisocitrate dehydratase: F9Y86_14685.
3. Isocitrate => 2-Oxoglutarate. Isocitrate + NADP+ <=> Oxalosuccinate + NADPH + H+ (R01899, EC 1.1.1.42). Catalysed by isocitrate dehydrogenase: F9Y86_02425. Then: Oxalosuccinate <=> 2-Oxoglutarate + CO2 (R00268, EC 1.1.1.42). Catalysed by isocitrate dehydrogenase: F9Y86_02425. Alternatively: Isocitrate + NADP+ <=> 2-Oxoglutarate + CO2 + NADPH + H+ (R00267, EC 1.1.1.42). Catalysed by isocitrate dehydrogenase: F9Y86_02425.

Leucine biosynthesis, 2-oxoisovalerate => 2-oxoisocaproate (module M00432, complete in this genome)
1. 3-Methyl-2-oxobutanoic acid + Acetyl-CoA => alpha-Isopropylmalate. alpha-Isopropylmalate + CoA <=> Acetyl-CoA + 3-Methyl-2-oxobutanoic acid + H2O (R01213, EC 2.3.3.13). Catalysed by 2-isopropylmalate synthase: F9Y86_13905.
2. alpha-Isopropylmalate => (2R,3S)-3-Isopropylmalate. alpha-Isopropylmalate <=> 2-Isopropylmaleate + H2O (R03968, EC 4.2.1.33). Catalysed by 3-isopropylmalate/(R)-2-methylmalate dehydratase large subunit: leuC (F9Y86_13910); 3-isopropylmalate/(R)-2-methylmalate dehydratase small subunit: leuD (F9Y86_13915). Then: (2R,3S)-3-Isopropylmalate <=> 2-Isopropylmaleate + H2O (R04001, EC 4.2.1.33). Catalysed by 3-isopropylmalate/(R)-2-methylmalate dehydratase large subunit: leuC; 3-isopropylmalate/(R)-2-methylmalate dehydratase small subunit: leuD.
3. (2R,3S)-3-Isopropylmalate => 4-Methyl-2-oxopentanoate. (2R,3S)-3-Isopropylmalate + NAD+ <=> (2S)-2-Isopropyl-3-oxosuccinate + NADH + H+ (R04426, EC 1.1.1.85). Catalysed by 3-isopropylmalate dehydrogenase: leuB (F9Y86_13920). Then: 4-Methyl-2-oxopentanoate + CO2 <=> (2S)-2-Isopropyl-3-oxosuccinate (R01652). Non-enzymatic.

Ornithine biosynthesis, glutamate => ornithine (module M00028, partly present)
1. L-Glutamate => N-Acetyl-L-glutamate. Reaction R00259.
2. N-Acetyl-L-glutamate => N-Acetyl-L-glutamate 5-phosphate. ATP + N-Acetyl-L-glutamate <=> ADP + N-Acetyl-L-glutamate 5-phosphate (R02649, EC 2.7.2.8). Catalysed by acetylglutamate kinase: argB (F9Y86_14360).
3. N-Acetyl-L-glutamate 5-phosphate => N-Acetyl-L-glutamate 5-semialdehyde. N-Acetyl-L-glutamate 5-semialdehyde + Orthophosphate + NADP+ <=> N-Acetyl-L-glutamate 5-phosphate + NADPH + H+ (R03443, EC 1.2.1.38). Catalysed by N-acetyl-gamma-glutamyl-phosphate reductase: F9Y86_14380.
4. N-Acetyl-L-glutamate 5-semialdehyde => N-Acetylornithine. N-Acetylornithine + 2-Oxoglutarate <=> N-Acetyl-L-glutamate 5-semialdehyde + L-Glutamate (R02283, EC 2.6.1.11). Catalysed by acetylornithine/N-succinyldiaminopimelate aminotransferase: F9Y86_00920, F9Y86_14370.
5. N-Acetylornithine => L-Ornithine. N-Acetylornithine + H2O <=> Acetate + L-Ornithine (R00669, EC 3.5.1.16). Catalysed by acetylornithine deacetylase: F9Y86_14355.

Isoleucine biosynthesis, pyruvate => 2-oxobutanoate (module M00535, partly present)
1. Pyruvate => (R)-2-Methylmalate. Reaction R07399.
2. (R)-2-Methylmalate => 2-Methylmaleate. (R)-2-Methylmalate <=> 2-Methylmaleate + H2O (R03896, EC 4.2.1.35). Catalysed by 3-isopropylmalate/(R)-2-methylmalate dehydratase large subunit: leuC; 3-isopropylmalate/(R)-2-methylmalate dehydratase small subunit: leuD.
3. 2-Methylmaleate => D-erythro-3-Methylmalate. 2-Methylmaleate + H2O <=> D-erythro-3-Methylmalate (R03898, EC 4.2.1.35). Catalysed by 3-isopropylmalate/(R)-2-methylmalate dehydratase large subunit: leuC; 3-isopropylmalate/(R)-2-methylmalate dehydratase small subunit: leuD.
4. D-erythro-3-Methylmalate => 2-Oxobutanoate. 2-Oxobutanoate + CO2 + NADH + H+ <=> D-erythro-3-Methylmalate + NAD+ (R00994, EC 1.1.1.85). Catalysed by 3-isopropylmalate dehydrogenase: leuB.

Further reactions
- L-Aspartate => 4-Phospho-L-aspartate. ATP + L-Aspartate <=> ADP + 4-Phospho-L-aspartate (R00480, EC 2.7.2.4). Catalysed by aspartate kinase: F9Y86_06920.
- 4-Phospho-L-aspartate => L-Aspartate 4-semialdehyde. L-Aspartate 4-semialdehyde + Orthophosphate + NADP+ <=> 4-Phospho-L-aspartate + NADPH + H+ (R02291, EC 1.2.1.11). Catalysed by aspartate-semialdehyde dehydrogenase: F9Y86_08155.
- Links 2-Oxoglutarate + L-Phenylalanine and L-Glutamate + Phenylpyruvate. L-Phenylalanine + 2-Oxoglutarate <=> Phenylpyruvate + L-Glutamate (R00694, EC 2.6.1.1). Catalysed by aspartate aminotransferase: F9Y86_01495, F9Y86_06285.
- Links 2-Oxoglutarate + L-Tyrosine and L-Glutamate + 3-(4-Hydroxyphenyl)pyruvate. L-Tyrosine + 2-Oxoglutarate <=> 3-(4-Hydroxyphenyl)pyruvate + L-Glutamate (R00734, EC 2.6.1.1). Catalysed by aspartate aminotransferase: F9Y86_01495, F9Y86_06285.
- 2-Oxoglutarate => Succinyl-CoA. 2-Oxoglutarate + CoA + NAD+ <=> Succinyl-CoA + CO2 + NADH + H+ (R08549, EC 1.2.1.105). Catalysed by 2-oxoglutarate dehydrogenase E1 component: F9Y86_09145; dihydrolipoyl dehydrogenase: lpdA (F9Y86_10940), lpdA (F9Y86_13830); 2-oxoglutarate dehydrogenase E2 component (dihydrolipoamide succinyltransferase): F9Y86_02080, odhB (F9Y86_09150).
- 2-Oxoadipate => Glutaryl-CoA. 2-Oxoadipate + CoA + NAD+ <=> Glutaryl-CoA + CO2 + NADH + H+ (R01933, EC 1.2.1.-). Catalysed by dihydrolipoyl dehydrogenase: lpdA; 2-oxoglutarate dehydrogenase E2 component (dihydrolipoamide succinyltransferase): F9Y86_02080, odhB.
- Pyruvate => Acetyl-CoA. Pyruvate + CoA + NAD+ <=> Acetyl-CoA + CO2 + NADH + H+ (R00209, EC 1.2.1.104). Catalysed by pyruvate dehydrogenase E1 component subunit alpha: pdhA (F9Y86_02930); pyruvate dehydrogenase E1 component subunit beta: F9Y86_06010; dihydrolipoyl dehydrogenase: lpdA; pyruvate dehydrogenase E2 component (dihydrolipoyllysine-residue acetyltransferase): F9Y86_02935.
- 3-Methyl-2-oxobutanoic acid => 2-Methylpropanoyl-CoA. 3-Methyl-2-oxobutanoic acid + CoA + NAD+ <=> 2-Methylpropanoyl-CoA + CO2 + NADH + H+ (R01210, EC 1.2.1.25). Catalysed by dihydrolipoyl dehydrogenase: lpdA.
- 2-Oxobutanoate <=> (S)-2-Aminobutanoate. (S)-2-Aminobutanoate + 2-Oxoglutarate <=> 2-Oxobutanoate + L-Glutamate (R10991, EC 2.6.1.42). Catalysed by branched-chain amino acid aminotransferase: F9Y86_10600, F9Y86_13145, F9Y86_14395.
- (S)-3-Methyl-2-oxopentanoic acid => (S)-2-Methylbutanoyl-CoA. (S)-3-Methyl-2-oxopentanoic acid + CoA + NAD+ <=> (S)-2-Methylbutanoyl-CoA + CO2 + NADH + H+ (R03171, EC 1.2.1.25). Catalysed by dihydrolipoyl dehydrogenase: lpdA.
- Oxaloacetate <=> L-Aspartate. L-Aspartate + 2-Oxoglutarate <=> Oxaloacetate + L-Glutamate (R00355, EC 2.6.1.1). Catalysed by aspartate aminotransferase: F9Y86_01495, F9Y86_06285.
- alpha-Isopropylmalate => (2R,3S)-3-Isopropylmalate. (2R,3S)-3-Isopropylmalate <=> alpha-Isopropylmalate (R10170, EC 4.2.1.33). Catalysed by 3-isopropylmalate/(R)-2-methylmalate dehydratase large subunit: leuC; 3-isopropylmalate/(R)-2-methylmalate dehydratase small subunit: leuD.
- (2R,3S)-3-Isopropylmalate => 4-Methyl-2-oxopentanoate. (2R,3S)-3-Isopropylmalate + NAD+ <=> 4-Methyl-2-oxopentanoate + CO2 + NADH + H+ (R10052, EC 1.1.1.85). Catalysed by 3-isopropylmalate dehydrogenase: leuB.
- 4-Methyl-2-oxopentanoate <=> L-Leucine. L-Leucine + 2-Oxoglutarate <=> 4-Methyl-2-oxopentanoate + L-Glutamate (R01090, EC 2.6.1.42). Catalysed by branched-chain amino acid aminotransferase: F9Y86_10600, F9Y86_13145, F9Y86_14395.
- 4-Methyl-2-oxopentanoate => 3-Methylbutanoyl-CoA. 4-Methyl-2-oxopentanoate + CoA + NAD+ <=> 3-Methylbutanoyl-CoA + CO2 + NADH + H+ (R01651, EC 1.2.1.25). Catalysed by dihydrolipoyl dehydrogenase: lpdA.
- 2-(2'-Methylthio)ethylmalic acid <=> 3-(2'-Methylthio)ethylmalic acid (R08620, EC 4.2.1.170). Catalysed by 3-isopropylmalate/(R)-2-methylmalate dehydratase large subunit: leuC.
- Links 2-Oxo-5-methylthiopentanoic acid and Homomethionine. 2-Oxo-5-methylthiopentanoic acid + L-Amino acid <=> Homomethionine + 2-Oxo acid (R08622, EC 2.6.1.-). Catalysed by branched-chain amino acid aminotransferase: F9Y86_10600, F9Y86_13145, F9Y86_14395.
- 2-(3'-Methylthio)propylmalic acid <=> 3-(3'-Methylthio)propylmalic acid (R08624, EC 4.2.1.170). Catalysed by 3-isopropylmalate/(R)-2-methylmalate dehydratase large subunit: leuC.
- Links 2-Oxo-6-methylthiohexanoic acid and Dihomomethionine. 2-Oxo-6-methylthiohexanoic acid + L-Amino acid <=> Dihomomethionine + 2-Oxo acid (R08626, EC 2.6.1.-). Catalysed by branched-chain amino acid aminotransferase: F9Y86_10600, F9Y86_13145, F9Y86_14395.
- 2-(4'-Methylthio)butylmalic acid <=> 3-(4'-Methylthio)butylmalic acid (R08628, EC 4.2.1.170). Catalysed by 3-isopropylmalate/(R)-2-methylmalate dehydratase large subunit: leuC.
- 2-(5'-Methylthio)pentylmalic acid <=> 3-(5'-Methylthio)pentylmalic acid (R08634, EC 4.2.1.170). Catalysed by 3-isopropylmalate/(R)-2-methylmalate dehydratase large subunit: leuC.
- 2-(6'-Methylthio)hexylmalic acid <=> 3-(6'-Methylthio)hexylmalic acid (R08641, EC 4.2.1.170). Catalysed by 3-isopropylmalate/(R)-2-methylmalate dehydratase large subunit: leuC.
- 2-(7'-Methylthio)heptylmalic acid <=> 3-(7'-Methylthio)heptylmalic acid (R08645, EC 4.2.1.170). Catalysed by 3-isopropylmalate/(R)-2-methylmalate dehydratase large subunit: leuC.

Modules complete in this genome
- Valine/isoleucine biosynthesis, pyruvate => valine / 2-oxobutanoate => isoleucine (M00019)
- Citrate cycle, first carbon oxidation, oxaloacetate => 2-oxoglutarate (M00010)
- Citrate cycle, second carbon oxidation, 2-oxoglutarate => oxaloacetate (M00011)
- Leucine biosynthesis, 2-oxoisovalerate => 2-oxoisocaproate (M00432)
- Pyruvate oxidation, pyruvate => acetyl-CoA (M00307)
